O-glycan degradation in Streptococcus agalactiae FSL S3 337
Subsystem of AGORA2 Streptococcus agalactiae FSL S3 337, a genome-scale metabolic model of Streptococcus agalactiae FSL S3 337, version 2.01. It holds 4 reactions and 1 gene.

reaction | equation | compartment | EC | gene rule | PMID
GD1b synthase | CMP-N-acetyl-beta-neuraminate(2-) + ganglioside GM1 <=> CMP + GD1b + H+ | cytosol | - | SAG0037_RS112810 | -
GD2 synthase | N-Acetyl-D-galactosaminyl-1,4-beta-N-acetylneuraminyl-2,3-alpha-D- galactosyl-1,4-beta-D-glucosylceramide + CMP-N-acetyl-beta-neuraminate(2-) <=> CMP + GD2 + H+ | cytosol | - | SAG0037_RS112810 | -
GQ1 synthase | CMP-N-acetyl-beta-neuraminate(2-) + GT1a <=> CMP + GQ1 + H+ | cytosol | - | SAG0037_RS112810 | -
GT1b synthase | CMP-N-acetyl-beta-neuraminate(2-) + N-acetylneuraminosyl-D-galactosyl-N-acetyl-D-galactosaminyl-(N-acetylneuraminosyl)-D-galactosyl-D-glucosylceramide dianion <=> CMP + GT1b + H+ | cytosol | - | SAG0037_RS112810 | -